Flavonoid, isoflavonoid, and polyphenol metabolism in Staphylococcus epidermidis NIHLM018
Subsystem of AGORA2 Staphylococcus epidermidis NIHLM018, a genome-scale metabolic model of Staphylococcus epidermidis NIHLM018, version 2.01. It holds 17 reactions and 16 genes.

1. S-Adenosyl-L-methionine:zymosterol C-methyltransferase (AMZMT)
   S-Adenosyl-L-methionine + zymosterol ⇌ S-Adenosyl-L-homocysteine + Fecosterol + H+  (cytosol)
   Genes: HMPREF9979_RS00260 or EQW00_RS07065

2. S-Adenosyl-L-methionine: Cycloartenol Methyltransferase (CARTNLMT)
   S-Adenosyl-L-methionine + Cycloartenol ⇌ 24-Methylenecycloartanol + S-Adenosyl-L-homocysteine + H+  (cytosol)
   Genes: EQW00_RS07065 or HMPREF9979_RS00260

3. S-adenosyl-L-methionine:16-methoxy-2,3-dihydro-3-hydroxytabersonine N-methyltransferase (MDHHTMT)
   16-Methoxy-2,3-dihydro-3-hydroxytabersonine + S-Adenosyl-L-methionine ⇌ S-Adenosyl-L-homocysteine + Deacetoxyvindoline + H+  (cytosol)
   Genes: HMPREF9979_RS06650 or panB

4. Deoxylimonate A-ring-lactonohydrolase (DOLH)
   Deoxylimonate + H2O ⇌ Deoxylimononic acid D-ring-lactone + H+  (cytosol)
   Genes: EQW00_RS05520 or HMPREF9979_RS03605 or HMPREF9979_RS07465 or EQW00_RS07735

5. Gamma-Coniceine reductase (GCNCNR)
   gamma-Coniceine + NADPH ⇌ Coniine + NADP+  (cytosol)
   Genes: WP_002438089.1

6. hydroxycinnamoyl-CoA:anthocyanidin 3,5-diglucoside 5-O-glucoside-6-O-hydroxycinnamoyltransferase (HCCOAHCLT)
   Caffeoyl-CoA + Pelargonidin 3,5-di-beta-D-glucoside ⇌ CoA + H+ + Pelargonidin 3-glucoside 5-caffeoylglucoside  (cytosol)
   Genes: HMPREF9979_RS00435

7. hydroxycinnamoyl-CoA:anthocyanidin 3,5-diglucoside 5-O-glucoside-6-O-hydroxycinnamoyltransferase (HCCOAHCMLT)
   Caffeoyl-CoA + Delphinidin 3,5-diglucoside ⇌ CoA + Delphinidin 3-glucoside 5-caffoyl-glucoside + H+  (cytosol)
   Genes: HMPREF9979_RS00435

8. hydroxycinnamoyl-CoA:anthocyanidin 3,5-diglucoside 5-O-glucoside-6-O-hydroxycinnamoyltransferase (HCCOAHCT)
   4-coumaroyl-CoA(4-) + Pelargonidin 3,5-di-beta-D-glucoside ⇌ Pelargonidin 3-O-beta-D-glucoside 5-O-(6-coumaroyl-beta-D-glucoside) + CoA  (cytosol)
   Genes: HMPREF9979_RS00435

9. hydroxycinnamoyl-CoA:anthocyanidin 3,5-diglucoside 5-O-glucoside-6-O-hydroxycinnamoyltransferase (HCLCOAHCT)
   4-coumaroyl-CoA(4-) + Delphinidin 3,5-diglucoside ⇌ Delphinidin 3-O-beta-D-glucoside 5-O-(6-coumaroyl-beta-D-glucoside) + CoA  (cytosol)
   Genes: HMPREF9979_RS00435

10. hydroxycinnamoyl-CoA:anthocyanidin 3,5-diglucoside 5-O-glucoside-6-O-hydroxycinnamoyltransferase (HCMLCOAHCLT)
   Caffeoyl-CoA + Cyanin ⇌ Cyanidin 3-glucoside 5-caffeoylglucoside + CoA + H+  (cytosol)
   Genes: HMPREF9979_RS00435

11. hydroxycinnamoyl-CoA:anthocyanidin 3,5-diglucoside 5-O-glucoside-6-O-hydroxycinnamoyltransferase (HCMLCOAHCT)
   4-coumaroyl-CoA(4-) + Cyanin ⇌ Cyanidin 3-O-beta-D-glucoside 5-O-(6-coumaroyl-beta-D-glucoside) + CoA  (cytosol)
   Genes: HMPREF9979_RS00435

12. 4-Methylumbelliferyl-acetate acylhydrolase (MBFRLAAH)
   4-Methylumbelliferyl acetate + H2O ⇌ Acetate + H+ + Hymecromone  (cytosol)
   Genes: EQW00_RS09080

13. (R)-mandelate:NAD+ 2-oxidoreductase (MNDLTOR)
   NAD+ + (R)-Mandelate ⇌ Benzoylformate + H+ + NADH  (cytosol)
   Genes: HMPREF9979_RS01450 or WP_002485055.1

14. (R)-(+)-Citronellal:NAD+ Oxidoreductase (RCTRNLOR)
   H2O + NAD+ + (R)-(+)-Citronellal ⇌ Citronellate + 2 H+ + NADH  (cytosol)
   Genes: HMPREF9979_RS01450 or WP_002485055.1

15. (S)-(-)-Citronellal:NAD+ Oxidoreductase (SCTRNLOR)
   H2O + NAD+ + (S)-3,7-Dimethyloct-6-enal ⇌ Citronellate + 2 H+ + NADH  (cytosol)
   Genes: HMPREF9979_RS01450 or WP_002485055.1

16. violaxanthin-neoxanthin isomerase (epoxide-opening) (VXNTHNNI)
   Violaxanthin ⇌ Neoxanthin  (cytosol)
   Genes: EQW00_RS09690 or HMPREF9979_RS08125 or WP_002501940.1

17. violaxanthin-neoxanthin isomerase (epoxide-opening) (VXTHNNXI)
   9-cis-Neoxanthin ⇌ 9-cis-Violaxanthin  (cytosol)
   Genes: EQW00_RS09690 or HMPREF9979_RS08125 or WP_002501940.1